Porphyrin and chlorophyll metabolism in an organism or community that the file does not name
Subsystem of HOT1A3_BlastKOALA_KEGG_gapfill_model_SEED_model (wosnat/HOT1A3-model), a genome-scale metabolic model of an organism or community that the file does not name. It holds 21 reactions and 18 genes.
The model file names no subsystems; reactions are grouped by the subsystem or pathway that their identifiers have in BiGG, VMH, KEGG or MetaCyc, so a group may be only a fragment of its pathway.

1. Uroporphyrinogen I carboxy-lyase (rxn03384_c0), EC 4.1.1.37
   4 H+ + UroporphyrinogenI -> 4 CO2 + CoproporphyrinogenI  (cytosol_0)
   Genes: ACZ81_RS18340

2. adenosylcobyric acid:(R)-1-aminopropan-2-yl phosphate ligase (rxn04384_c0), EC 6.3.1.10
   ATP + (R)-1-Aminopropan-2-yl phosphate + Adenosylcobyric acid -> ADP + Phosphate + H+ + Adenosyl cobinamide phosphate  (cytosol_0)
   Genes: ACZ81_RS15370

3. ATP:cob(I)yrinic acid-a,c-diamide Cobeta-adenosyltransferase (rxn03535_c0), EC 2.5.1.17
   ATP + H+ + Cob(I)yrinate diamide -> Triphosphate + Adenosyl cobyrinate diamide  (cytosol_0)
   Genes: ACZ81_RS08145

4. 5 aminolevulinate hydro lyase adding 5 aminolevulinate and cyclizing porphobilinogen forming (rxn00029_c0), EC 4.2.1.24
   2 5-Aminolevulinate -> 2 H2O + H+ + Porphobilinogen  (cytosol_0)
   Genes: ACZ81_RS02270

5. porphobilinogen 4 2 carboxyethyl 3 carboxymethylpyrrol 2 ylmethyltransferase hydrolysing (rxn00060_c0), EC 2.5.1.61, 4.3.1.8
   H2O + 4 Porphobilinogen -> 4 NH3 + Hydroxymethylbilane  (cytosol_0)
   Genes: ACZ81_RS00520

6. Hydroxymethylbilane hydro-lyase(cyclizing) (rxn02264_c0), EC 4.2.1.75
   Hydroxymethylbilane <-> H2O + UroporphyrinogenIII  (cytosol_0)
   Genes: ACZ81_RS00515

7. S-Adenosyl-L-methionine:uroporphyrin-III C-methyltransferase (rxn02287_c0), EC 2.1.1.107
   2 S-Adenosyl-L-methionine + UroporphyrinogenIII <-> 2 S-Adenosyl-homocysteine + H+ + Precorrin 2  (cytosol_0)
   Genes: ACZ81_RS02910 or ACZ81_RS00510

8. S-Adenosyl-L-methionine:uroporphyrin-III C-methyltransferase (rxn02774_c0), EC 1.3.1.76
   NAD + Precorrin 2 <-> NADH + 2 H+ + Sirohydrochlorin  (cytosol_0)
   Genes: ACZ81_RS02910

9. S-Adenosyl-L-methionine:uroporphyrin-III C-methyltransferase (rxn02056_c0), EC 4.99.1.4
   2 H+ + Siroheme <-> Sirohydrochlorin + Fe2+  (cytosol_0)
   Genes: ACZ81_RS02910

10. protoheme ferro lyase protoporphyrin forming (rxn00224_c0), EC 4.99.1.1
   Protoporphyrin + Fe2+ <-> Heme + 2 H+  (cytosol_0)
   Genes: ACZ81_RS18275

11. protoheme IX farnesyltransferase (rxn05120_c0), EC 2.5.1.-
   H2O + Heme + Farnesyldiphosphate -> PPi + H+ + hemeO  (cytosol_0)
   Genes: ACZ81_RS19530 or ACZ81_RS18990

12. Fe(II):oxygen oxidoreductase (rxn00056_c0), EC 1.16.3.1
   O2 + 4 H+ + 4 Fe2+ -> 2 H2O + 4 fe3  (cytosol_0)
   Genes: ACZ81_RS10365 or ACZ81_RS10360

13. Uroporphyrinogen-III carboxy-lyase (rxn02288_c0), EC 4.1.1.37
   4 H+ + UroporphyrinogenIII -> 4 CO2 + CoproporphyrinogenIII  (cytosol_0)
   Genes: ACZ81_RS18340

14. coproporphyrinogen III S adenosyl L methionine oxidoreductasedecarboxylating (rxn04704_c0), EC 1.3.98.3, 1.3.99.22
   2 S-Adenosyl-L-methionine + CoproporphyrinogenIII -> 2 CO2 + 2 L-Methionine + ProtoporphyrinogenIX + 2 5'-Deoxyadenosine  (cytosol_0)
   Genes: ACZ81_RS11325

15. Coproporphyrinogen:oxygen oxidoreductase(decarboxylating) (rxn02303_c0), EC 1.3.3.3
   O2 + 2 H+ + CoproporphyrinogenIII -> 2 H2O + 2 CO2 + ProtoporphyrinogenIX  (cytosol_0)
   Genes: ACZ81_RS00130

16. (S)-4-Amino-5-oxopentanoate 4,5-aminomutase (rxn01629_c0), EC 5.4.3.8
   5-Aminolevulinate <-> L-Glutamate1-semialdehyde  (cytosol_0)
   Genes: ACZ81_RS01840

17. L glutamate semialdehyde NADP plus oxidoreductaseL glutamyl tRNAGlu forming (rxn06591_c0), EC 1.2.1.70
   NADPH + H+ + L-Glutamyl-tRNA-Glu <-> NADP + L-Glutamate1-semialdehyde + tRNA-Glu  (cytosol_0)
   Genes: ACZ81_RS07325

18. L-Glutamate:tRNA(Glu) ligase (AMP-forming) (rxn06937_c0), EC 6.1.1.17, 6.1.1.24
   ATP + L-Glutamate + tRNA-Glu -> PPi + AMP + H+ + L-Glutamyl-tRNA-Glu  (cytosol_0)
   Genes: ACZ81_RS06785

19. ATP:cobinamide Cobeta-adenosyltransferase (rxn05029_c0), EC 2.5.1.17
   ATP + H+ + Cobinamide -> Triphosphate + Adenosyl cobinamide  (cytosol_0)
   Genes: ACZ81_RS08145

20. ATP:cob(I)alamin Co-beta-adenosyltransferase (rxn01084_c0), EC 2.5.1.17
   ATP + Cbl -> Calomide + Triphosphate  (cytosol_0)
   Genes: ACZ81_RS08145

21. adenosylcobyric acid:(R)-1-aminopropan-2-ol ligase (ADP-forming) (rxn05054_c0), EC 6.3.1.10
   ATP + 1-Aminopropan-2-ol + Adenosylcobyric acid -> ADP + Phosphate + H+ + Adenosyl cobinamide  (cytosol_0)
   Genes: ACZ81_RS15370

Genes: ACZ81_RS18275, ACZ81_RS18340, ACZ81_RS15370, ACZ81_RS00520, ACZ81_RS00515, ACZ81_RS08145, ACZ81_RS06785, ACZ81_RS19530, ACZ81_RS18990, ACZ81_RS02270, ACZ81_RS02910, ACZ81_RS01840, ACZ81_RS11325, ACZ81_RS00130, ACZ81_RS10365, ACZ81_RS10360, ACZ81_RS00510, ACZ81_RS07325